322159.8.PATRIC.KEGGprot.bhi (csbl/cdifficile_diet_interactions): Drug metabolism - cytochrome P450
Organism: an organism or community that the file does not name
4 reactions and 5 genes.
The model file names no subsystems; reactions are grouped by the subsystem or pathway that their identifiers have in BiGG, VMH, KEGG or MetaCyc, so a group may be only a fragment of its pathway.
Gene identifiers with a prefix, such as sar:SAR0971, appear to be sequence matches in KEGG and can belong to other species.

1. 4-Glutathionyl Cyclophosphamide Hydrolase, EC 2.5.1.18
   Aldophosphamide + GSH <=> 4-Glutathionyl cyclophosphamide + H2O  (cytosol)
   Genes: sar:SAR0971 or sjp:SJA_C1-19860

2. 2-phenyl-1,3-propanediol monocarbamate:NAD+ oxidoreductase, EC 1.1.1.1
   2-Phenyl-1,3-propanediol monocarbamate + NAD <=> 3-Carbamoyl-2-phenylpropionaldehyde + NADH + H+  (cytosol)
   Genes: ste:STER_0949 or seqi:A6J79_08630 or strs:SSAL8618_05870

3. 4-hydroxy-5-phenyltetrahydro-1,3-oxazin-2-one:NAD+ oxidoreductase, EC 1.1.1.1
   4-Hydroxy-5-phenyltetrahydro-1,3-oxazin-2-one + NAD => 5-Phenyl-1,3-oxazinane-2,4-dione + NADH + H+  (cytosol)
   Genes: ste:STER_0949 or seqi:A6J79_08630 or strs:SSAL8618_05870

4. alcophosphamide:NAD+ oxidoreductase, EC 1.1.1.1
   NADH + H+ + Aldophosphamide <=> Alcophosphamide + NAD  (cytosol)
   Genes: ste:STER_0949 or seqi:A6J79_08630 or strs:SSAL8618_05870